One subsystem of iTO977 (Fxe/biomodels), a genome-scale metabolic model of Saccharomyces cerevisiae S288C: 4 reactions and 16 genes.

reaction | equation | compartment | EC | gene rule | PMID
Alpha-1,2 mannosyltransferase KTR1 | beta-D-mannosyldiacetylchitobiosyldiphosphodolichol_C37H66N2O22P2 + 2 GDP-mannose_C16H25N5O16P2 => alpha-D-mannosyl-beta-D-mannosyl-diacetylchitobiosyldiphosphodolichol_C53H92N2O27P2 + 2 GDP_C10H15N5O11P2 | cytoplasm | 2.4.1.131 | ((((((KTR4 [YBR199W] or KTR3 [YBR205W]) or KRE2 [YDR483W]) or YUR1 [YJL139C]) or KTR2 [YKR061W]) or KTR5 [YNL029C]) or KTR1 [YOR099W]) or KTR6 [YPL053C] | -
Dolichol kinase | dolichol_C15H28O + CTP_C9H16N3O14P3 => CDP_C9H15N3O11P2 + dolichyl phosphate | cytoplasm | 2.7.1.108 | SEC59 [YMR013C] | -
Dolichol-phosphate mannosyltransferase | dolichyl phosphate + GDP-mannose_C16H25N5O16P2 => GDP_C10H15N5O11P2 + dolichyl phosphate D-mannose_C31H55O9P | cytoplasm | 2.4.1.83 | DPM1 [YPR183W] | -
Dolichyl-phosphate-mannose--protein mannosyltransferase 1 | dolichyl phosphate D-mannose_C31H55O9P => mannan_C6H10O5 + dolichyl phosphate | cytoplasm | 2.4.1.109 | ((((PMT2 [YAL023C] or PMT5 [YDL093W]) or PMT1 [YDL095W]) or PMT6 [YGR199W]) or PMT4 [YJR143C]) or PMT3 [YOR321W] | -

Genes: KTR4, KTR3, KRE2, YUR1, KTR2, KTR5, KTR1, KTR6, DPM1, SEC59, PMT2, PMT5, PMT1, PMT6, PMT4, PMT3

Subsystem: Glycoprotein metabolism